Fatty acid metabolism - Hydrogenobaculum sp. Y04AAS1
KEGG pathway hya01212
Organism: Hydrogenobaculum sp. Y04AAS1 (Prokaryotes > Bacteria > Aquificota > Hydrogenobaculum)
Genes are placed on KEGG's reference pathway by orthology. The organism may not use every step.
Class: Pathway map

Fatty acid biosynthesis, elongation (module M00083, complete in this genome):
(1) Acetyl-[acyl-carrier protein] + Malonyl-[acyl-carrier protein] => Acetoacetyl-[acp]. Acetyl-[acyl-carrier protein] + Malonyl-[acyl-carrier protein] <=> Acetoacetyl-[acp] + CO2 + Acyl-carrier protein (R04355, EC 2.3.1.179). Catalysed by 3-oxoacyl-[acyl-carrier-protein] synthase II: HY04AAS1_0511.
(2) Acetoacetyl-[acp] => (3R)-3-Hydroxybutanoyl-[acyl-carrier protein]. (3R)-3-Hydroxybutanoyl-[acyl-carrier protein] + NADP+ <=> Acetoacetyl-[acp] + NADPH + H+ (R04533, EC 1.1.1.100). Catalysed by 3-oxoacyl-[acyl-carrier protein] reductase: HY04AAS1_0509.
(3) (3R)-3-Hydroxybutanoyl-[acyl-carrier protein] => But-2-enoyl-[acyl-carrier protein]. (3R)-3-Hydroxybutanoyl-[acyl-carrier protein] <=> But-2-enoyl-[acyl-carrier protein] + H2O (R04428, EC 4.2.1.59). Catalysed by 3-hydroxyacyl-[acyl-carrier-protein] dehydratase: HY04AAS1_0932.
(4) But-2-enoyl-[acyl-carrier protein] => Butyryl-[acp]. Butyryl-[acp] + NAD+ <=> But-2-enoyl-[acyl-carrier protein] + NADH + H+ (R04429, EC 1.3.1.9). Catalysed by enoyl-[acyl-carrier protein] reductase I: HY04AAS1_1585. Alternatively: Butyryl-[acp] + NADP+ <=> But-2-enoyl-[acyl-carrier protein] + NADPH + H+ (R04430, EC 1.3.1.10). Catalysed by enoyl-[acyl-carrier protein] reductase I: HY04AAS1_1585.
(5) Butyryl-[acp] + Malonyl-[acyl-carrier protein] => 3-Oxohexanoyl-[acp]. Butyryl-[acp] + Malonyl-[acyl-carrier protein] <=> 3-Oxohexanoyl-[acp] + CO2 + Acyl-carrier protein (R04952, EC 2.3.1.179). Catalysed by 3-oxoacyl-[acyl-carrier-protein] synthase II: HY04AAS1_0511.
(6) 3-Oxohexanoyl-[acp] => (3R)-3-Hydroxyhexanoyl-[acyl-carrier protein]. (3R)-3-Hydroxyhexanoyl-[acyl-carrier protein] + NADP+ <=> 3-Oxohexanoyl-[acp] + NADPH + H+ (R04953, EC 1.1.1.100). Catalysed by 3-oxoacyl-[acyl-carrier protein] reductase: HY04AAS1_0509.
(7) (3R)-3-Hydroxyhexanoyl-[acyl-carrier protein] => trans-Hex-2-enoyl-[acp]. (3R)-3-Hydroxyhexanoyl-[acyl-carrier protein] <=> trans-Hex-2-enoyl-[acp] + H2O (R04954, EC 4.2.1.59). Catalysed by 3-hydroxyacyl-[acyl-carrier-protein] dehydratase: HY04AAS1_0932.
(8) trans-Hex-2-enoyl-[acp] => Hexanoyl-[acp]. Hexanoyl-[acp] + NAD+ <=> trans-Hex-2-enoyl-[acp] + NADH + H+ (R04955, EC 1.3.1.9). Catalysed by enoyl-[acyl-carrier protein] reductase I: HY04AAS1_1585. Alternatively: Hexanoyl-[acp] + NADP+ <=> trans-Hex-2-enoyl-[acp] + NADPH + H+ (R04956, EC 1.3.1.10). Catalysed by enoyl-[acyl-carrier protein] reductase I: HY04AAS1_1585.
(9) Hexanoyl-[acp] + Malonyl-[acyl-carrier protein] => 3-Oxooctanoyl-[acp]. Hexanoyl-[acp] + Malonyl-[acyl-carrier protein] <=> 3-Oxooctanoyl-[acp] + CO2 + Acyl-carrier protein (R04957, EC 2.3.1.179). Catalysed by 3-oxoacyl-[acyl-carrier-protein] synthase II: HY04AAS1_0511.
(10) 3-Oxooctanoyl-[acp] => (3R)-3-Hydroxyoctanoyl-[acyl-carrier protein]. (3R)-3-Hydroxyoctanoyl-[acyl-carrier protein] + NADP+ <=> 3-Oxooctanoyl-[acp] + NADPH + H+ (R04536, EC 1.1.1.100). Catalysed by 3-oxoacyl-[acyl-carrier protein] reductase: HY04AAS1_0509.
(11) (3R)-3-Hydroxyoctanoyl-[acyl-carrier protein] => trans-Oct-2-enoyl-[acp]. (3R)-3-Hydroxyoctanoyl-[acyl-carrier protein] <=> trans-Oct-2-enoyl-[acp] + H2O (R04537, EC 4.2.1.59). Catalysed by 3-hydroxyacyl-[acyl-carrier-protein] dehydratase: HY04AAS1_0932.
(12) trans-Oct-2-enoyl-[acp] => Octanoyl-[acp]. Octanoyl-[acp] + NAD+ <=> trans-Oct-2-enoyl-[acp] + NADH + H+ (R04958, EC 1.3.1.9). Catalysed by enoyl-[acyl-carrier protein] reductase I: HY04AAS1_1585. Alternatively: Octanoyl-[acp] + NADP+ <=> trans-Oct-2-enoyl-[acp] + NADPH + H+ (R04959, EC 1.3.1.10). Catalysed by enoyl-[acyl-carrier protein] reductase I: HY04AAS1_1585.
(13) Octanoyl-[acp] + Malonyl-[acyl-carrier protein] => 3-Oxodecanoyl-[acp]. Octanoyl-[acp] + Malonyl-[acyl-carrier protein] <=> 3-Oxodecanoyl-[acp] + CO2 + Acyl-carrier protein (R04960, EC 2.3.1.179). Catalysed by 3-oxoacyl-[acyl-carrier-protein] synthase II: HY04AAS1_0511.
(14) 3-Oxodecanoyl-[acp] => (3R)-3-Hydroxydecanoyl-[acyl-carrier protein]. (3R)-3-Hydroxydecanoyl-[acyl-carrier protein] + NADP+ <=> 3-Oxodecanoyl-[acp] + NADPH (R04534, EC 1.1.1.100). Catalysed by 3-oxoacyl-[acyl-carrier protein] reductase: HY04AAS1_0509.
(15) (3R)-3-Hydroxydecanoyl-[acyl-carrier protein] => trans-Dec-2-enoyl-[acp]. (3R)-3-Hydroxydecanoyl-[acyl-carrier protein] <=> trans-Dec-2-enoyl-[acp] + H2O (R04535, EC 4.2.1.59). Catalysed by 3-hydroxyacyl-[acyl-carrier-protein] dehydratase: HY04AAS1_0932.
(16) trans-Dec-2-enoyl-[acp] => Decanoyl-[acp]. Decanoyl-[acp] + NAD+ <=> trans-Dec-2-enoyl-[acp] + NADH + H+ (R04961, EC 1.3.1.9). Catalysed by enoyl-[acyl-carrier protein] reductase I: HY04AAS1_1585. Alternatively: Decanoyl-[acp] + NADP+ <=> trans-Dec-2-enoyl-[acp] + NADPH + H+ (R04962, EC 1.3.1.10). Catalysed by enoyl-[acyl-carrier protein] reductase I: HY04AAS1_1585.
(17) Decanoyl-[acp] + Malonyl-[acyl-carrier protein] => 3-Oxododecanoyl-[acp]. Decanoyl-[acp] + Malonyl-[acyl-carrier protein] <=> 3-Oxododecanoyl-[acp] + CO2 + Acyl-carrier protein (R04963, EC 2.3.1.179). Catalysed by 3-oxoacyl-[acyl-carrier-protein] synthase II: HY04AAS1_0511.
(18) 3-Oxododecanoyl-[acp] => (3R)-3-Hydroxydodecanoyl-[acyl-carrier protein]. (3R)-3-Hydroxydodecanoyl-[acyl-carrier protein] + NADP+ <=> 3-Oxododecanoyl-[acp] + NADPH + H+ (R04964, EC 1.1.1.100). Catalysed by 3-oxoacyl-[acyl-carrier protein] reductase: HY04AAS1_0509.
(19) (3R)-3-Hydroxydodecanoyl-[acyl-carrier protein] => trans-Dodec-2-enoyl-[acp]. (3R)-3-Hydroxydodecanoyl-[acyl-carrier protein] <=> trans-Dodec-2-enoyl-[acp] + H2O (R04965, EC 4.2.1.59). Catalysed by 3-hydroxyacyl-[acyl-carrier-protein] dehydratase: HY04AAS1_0932.
(20) trans-Dodec-2-enoyl-[acp] => Dodecanoyl-[acyl-carrier protein]. Dodecanoyl-[acyl-carrier protein] + NAD+ <=> trans-Dodec-2-enoyl-[acp] + NADH + H+ (R04724, EC 1.3.1.9). Catalysed by enoyl-[acyl-carrier protein] reductase I: HY04AAS1_1585. Alternatively: Dodecanoyl-[acyl-carrier protein] + NADP+ <=> trans-Dodec-2-enoyl-[acp] + NADPH + H+ (R04725, EC 1.3.1.10). Catalysed by enoyl-[acyl-carrier protein] reductase I: HY04AAS1_1585.
(21) Dodecanoyl-[acyl-carrier protein] + Malonyl-[acyl-carrier protein] => 3-Oxotetradecanoyl-[acp]. Dodecanoyl-[acyl-carrier protein] + Malonyl-[acyl-carrier protein] <=> 3-Oxotetradecanoyl-[acp] + CO2 + Acyl-carrier protein (R04726, EC 2.3.1.179). Catalysed by 3-oxoacyl-[acyl-carrier-protein] synthase II: HY04AAS1_0511.
(22) 3-Oxotetradecanoyl-[acp] => (3R)-3-Hydroxytetradecanoyl-[acyl-carrier protein]. (3R)-3-Hydroxytetradecanoyl-[acyl-carrier protein] + NADP+ <=> 3-Oxotetradecanoyl-[acp] + NADPH + H+ (R04566, EC 1.1.1.100). Catalysed by 3-oxoacyl-[acyl-carrier protein] reductase: HY04AAS1_0509.
(23) (3R)-3-Hydroxytetradecanoyl-[acyl-carrier protein] => trans-Tetradec-2-enoyl-[acp]. (3R)-3-Hydroxytetradecanoyl-[acyl-carrier protein] <=> trans-Tetradec-2-enoyl-[acp] + H2O (R04568, EC 4.2.1.59). Catalysed by 3-hydroxyacyl-[acyl-carrier-protein] dehydratase: HY04AAS1_0932.
(24) trans-Tetradec-2-enoyl-[acp] => Tetradecanoyl-[acp]. Tetradecanoyl-[acp] + NAD+ <=> trans-Tetradec-2-enoyl-[acp] + NADH + H+ (R04966, EC 1.3.1.9). Catalysed by enoyl-[acyl-carrier protein] reductase I: HY04AAS1_1585. Alternatively: Tetradecanoyl-[acp] + NADP+ <=> trans-Tetradec-2-enoyl-[acp] + NADPH + H+ (R04967, EC 1.3.1.10). Catalysed by enoyl-[acyl-carrier protein] reductase I: HY04AAS1_1585.
(25) Tetradecanoyl-[acp] + Malonyl-[acyl-carrier protein] => 3-Oxohexadecanoyl-[acp]. Tetradecanoyl-[acp] + Malonyl-[acyl-carrier protein] <=> 3-Oxohexadecanoyl-[acp] + CO2 + Acyl-carrier protein (R04968, EC 2.3.1.179). Catalysed by 3-oxoacyl-[acyl-carrier-protein] synthase II: HY04AAS1_0511.
(26) 3-Oxohexadecanoyl-[acp] => (3R)-3-Hydroxypalmitoyl-[acyl-carrier protein]. (3R)-3-Hydroxypalmitoyl-[acyl-carrier protein] + NADP+ <=> 3-Oxohexadecanoyl-[acp] + NADPH + H+ (R04543, EC 1.1.1.100). Catalysed by 3-oxoacyl-[acyl-carrier protein] reductase: HY04AAS1_0509.
(27) (3R)-3-Hydroxypalmitoyl-[acyl-carrier protein] => trans-Hexadec-2-enoyl-[acp]. (3R)-3-Hydroxypalmitoyl-[acyl-carrier protein] <=> trans-Hexadec-2-enoyl-[acp] + H2O (R04544, EC 4.2.1.59). Catalysed by 3-hydroxyacyl-[acyl-carrier-protein] dehydratase: HY04AAS1_0932.
(28) trans-Hexadec-2-enoyl-[acp] => Hexadecanoyl-[acp]. Hexadecanoyl-[acp] + NAD+ <=> trans-Hexadec-2-enoyl-[acp] + NADH + H+ (R04969, EC 1.3.1.9). Catalysed by enoyl-[acyl-carrier protein] reductase I: HY04AAS1_1585. Alternatively: Hexadecanoyl-[acp] + NADP+ <=> trans-Hexadec-2-enoyl-[acp] + NADPH + H+ (R04970, EC 1.3.1.10). Catalysed by enoyl-[acyl-carrier protein] reductase I: HY04AAS1_1585.

Fatty acid biosynthesis, initiation (module M00082, complete in this genome):
(1) Acetyl-CoA => Malonyl-CoA. ATP + Acetyl-CoA + HCO3- <=> ADP + Orthophosphate + Malonyl-CoA (R00742, EC 6.4.1.2). Catalysed by acetyl-CoA carboxylase, biotin carboxylase subunit: HY04AAS1_1377; acetyl-CoA carboxylase carboxyl transferase subunit alpha: HY04AAS1_1026; acetyl-CoA carboxylase carboxyl transferase subunit beta: HY04AAS1_0829; acetyl-CoA carboxylase biotin carboxyl carrier protein: HY04AAS1_0355.
(2) Malonyl-CoA => Malonyl-[acyl-carrier protein]. Malonyl-CoA + Acyl-carrier protein <=> CoA + Malonyl-[acyl-carrier protein] (R01626, EC 2.3.1.39). Catalysed by [acyl-carrier-protein] S-malonyltransferase: HY04AAS1_0740.
(3) From the substrate of step 1: Acetyl-CoA => Acetyl-[acyl-carrier protein]. Reaction R01624. No gene is listed for this step.
(4) Acetyl-[acyl-carrier protein] + Malonyl-[acyl-carrier protein] => Acetoacetyl-[acp]. Reaction R04355 (HY04AAS1_0511), as in step 1 of module M00083.
- Alternative to steps 3-4: Acetyl-CoA + Malonyl-[acyl-carrier protein] => Acetoacetyl-[acp]. Acetyl-CoA + Malonyl-[acyl-carrier protein] <=> Acetoacetyl-[acp] + CoA + CO2 (R10707, EC 2.3.1.180). Catalysed by 3-oxoacyl-[acyl-carrier-protein] synthase III: HY04AAS1_0235.

Further reactions:
- Hexadecanoic acid => Palmitoyl-CoA. ATP + Hexadecanoic acid + CoA <=> AMP + Palmitoyl-CoA + Diphosphate (R01280, EC 6.2.1.3). Catalysed by long-chain-fatty-acid---CoA ligase: HY04AAS1_0785.
- Hexadecanoyl-[acp] => 3-Oxostearoyl-[acp]. Hexadecanoyl-[acp] + Malonyl-[acyl-carrier protein] <=> 3-Oxostearoyl-[acp] + Acyl-carrier protein + CO2 (R07762, EC 2.3.1.179). Catalysed by 3-oxoacyl-[acyl-carrier-protein] synthase II: HY04AAS1_0511.
- 3-Oxostearoyl-[acp] => (3R)-3-Hydroxyoctadecanoyl-[acyl-carrier protein]. 3-Oxostearoyl-[acp] + NADPH + H+ <=> (3R)-3-Hydroxyoctadecanoyl-[acyl-carrier protein] + NADP+ (R07763, EC 1.1.1.100). Catalysed by 3-oxoacyl-[acyl-carrier protein] reductase: HY04AAS1_0509.
- (3R)-3-Hydroxyoctadecanoyl-[acyl-carrier protein] => (2E)-Octadecenoyl-[acp]. (3R)-3-Hydroxyoctadecanoyl-[acyl-carrier protein] <=> (2E)-Octadecenoyl-[acp] + H2O (R07764, EC 2.3.1.-, 4.2.1.-). Catalysed by 3-hydroxyacyl-[acyl-carrier-protein] dehydratase: HY04AAS1_0932.
- (2E)-Octadecenoyl-[acp] => Octadecanoyl-[acyl-carrier protein]. (2E)-Octadecenoyl-[acp] + NADH + H+ <=> Octadecanoyl-[acyl-carrier protein] + NAD+ (R07765, EC 1.3.1.9). Catalysed by enoyl-[acyl-carrier protein] reductase I: HY04AAS1_1585.

Modules complete in this genome:
- beta-Oxidation, acyl-CoA synthesis (M00086)
- Fatty acid biosynthesis, initiation (M00082)
- Fatty acid biosynthesis, elongation (M00083)
